One subsystem of bc1012 (lanl/metconsin), a genome-scale metabolic model of an organism or community that the file does not name: 4 reactions.
The model file names no subsystems; reactions are grouped by the subsystem or pathway that their identifiers have in BiGG, VMH, KEGG or MetaCyc, so a group may be only a fragment of its pathway.

reaction | equation | compartment | EC | gene rule | PMID
D-Ribulose-5-phosphate 3-epimerase | D-Xylulose5-phosphate → D-Ribulose5-phosphate | cytosol | 5.1.3.1 | - | -
D-ribose-5-phosphate aldose-ketose-isomerase | D-Ribulose5-phosphate → ribose-5-phosphate | cytosol | 5.3.1.6 | - | -
Sedoheptulose-7-phosphate:D-glyceraldehyde-3-phosphate glycolaldehyde transferase | D-Xylulose5-phosphate + ribose-5-phosphate → Sedoheptulose7-phosphate + Glyceraldehyde3-phosphate | cytosol | 2.2.1.1 | - | -
sedoheptulose-7-phosphate:D-glyceraldehyde-3-phosphate glyceronetransferase | D-fructose-6-phosphate + D-Erythrose4-phosphate → Sedoheptulose7-phosphate + Glyceraldehyde3-phosphate | cytosol | 2.2.1.2 | - | -

Subsystem: Pentose phosphate pathway